Lactobacillus diolivorans DSM 14421 (Tjmoutinho/Lactobacillus): Galactose metabolism
Organism: Lentilactobacillus diolivorans DSM 14421
14 reactions and 11 genes.
The model file names no subsystems; reactions are grouped by the subsystem or pathway that their identifiers have in BiGG, VMH, KEGG or MetaCyc, so a group may be only a fragment of its pathway.

reaction | equation | compartment | EC | gene rule | PMID
rxn00214_c: UDPglucose 4-epimerase | UDP-glucose <-> UDP-galactose | cytosol | 5.1.3.2 | 1423739_._3_._peg_._965 | -
rxn00355_c: UTP:alpha-D-galactose-1-phosphate uridylyltransferase | UTP + D-Galactose 1-phosphate <-> PPi + UDP-galactose | cytosol | 2.7.7.10 | 1423739_._3_._peg_._1706 or 1423739_._3_._peg_._966 | -
rxn02318_c: D-Galactose 6-phosphate ketol-isomerase | 6-Phospho-D-galactose <-> D-Tagatose 6-phosphate | cytosol | 5.3.1.26 | 1423739_._3_._peg_._542 | -
rxn02316_c: UTP:D-Tagatose 6-phosphate 1-phosphotransferase | UTP + D-Tagatose 6-phosphate <-> UDP + H+ + D-Tagatose 1,6-biphosphate | cytosol | 2.7.1.11 | 1423739_._3_._peg_._1087 or 1423739_._3_._peg_._164 | -
rxn02315_c: CTP:D-Tagatose 6-phosphate 1-phosphotransferase | CTP + D-Tagatose 6-phosphate <-> H+ + CDP + D-Tagatose 1,6-biphosphate | cytosol | 2.7.1.11 | 1423739_._3_._peg_._1087 or 1423739_._3_._peg_._164 | -
rxn02314_c: ATP:D-tagatose-6-phosphate 1-phosphotransferase | ATP + D-Tagatose 6-phosphate <-> ADP + H+ + D-Tagatose 1,6-biphosphate | cytosol | 2.7.1.11, 2.7.1.144, 2.7.1.56 | (1423739_._3_._peg_._1087 or 1423739_._3_._peg_._164) or 1423739_._3_._peg_._964 | -
rxn02317_c: ITP:D-Tagatose 6-phosphate 1-phosphotransferase | ITP + D-Tagatose 6-phosphate <-> H+ + IDP + D-Tagatose 1,6-biphosphate | cytosol | 2.7.1.11 | 1423739_._3_._peg_._1087 or 1423739_._3_._peg_._164 | -
rxn00787_c: D-tagatose 1,6-bisphosphate D-glyceraldehyde-3-phosphate-lyase (glycerone-phosphate-forming) | D-Tagatose 1,6-biphosphate <-> Glycerone-phosphate + Glyceraldehyde3-phosphate | cytosol | 4.1.2.40 | 1423739_._3_._peg_._165 | -
rxn02596_c: a-galactosidase (stachyose) | H2O + Stachyose -> Galactose + Melitose | cytosol | 3.2.1.22 | 1423739_._3_._peg_._681 | -
rxn00817_c: melibiose galactohydrolase | H2O + Melibiose <-> D-Glucose + Galactose | cytosol | 3.2.1.22 | 1423739_._3_._peg_._681 | -
rxn00808_c: ATP:D-galactose 1-phosphotransferase | ATP + Galactose <-> ADP + H+ + D-Galactose 1-phosphate | cytosol | 2.7.1.6 | 1423739_._3_._peg_._964 | -
rxn00818_c: Raffinose galactohydrolase | H2O + Melitose -> Sucrose + Galactose | cytosol | 3.2.1.22 | 1423739_._3_._peg_._681 | -
rxn00575_c: sucrose glucohydrolase | H2O + Sucrose -> D-Glucose + D-Fructose | cytosol | 3.2.1.10, 3.2.1.20, 3.2.1.48 | 1423739_._3_._peg_._284 or 1423739_._3_._peg_._860 | -
rxn03838_c: rxn03838 | H2O + Manninotriose -> Galactose + Melibiose | cytosol | 3.2.1.22 | 1423739_._3_._peg_._681 | -